# Chloroalkane and chloroalkene degradation - Rhodococcus sp. WB9
KEGG pathway rhwb00625
Organism: Rhodococcus sp. WB9 (Prokaryotes > Bacteria > Actinomycetota > Rhodococcus)
Projected from a reference pathway through KEGG orthologs, so not all of it need apply to this organism.
Class: Metabolism > Xenobiotics biodegradation and metabolism

## Reactions
- Formaldehyde => Formate. Formaldehyde + NAD+ + H2O <=> Formate + NADH + H+ (R00604, EC 1.2.1.46). Catalysed by glutathione-independent formaldehyde dehydrogenase: FND50_33230, FND50_33670.
- Formaldehyde => Formate. 2 Formaldehyde + H2O <=> Formate + Methanol (R00614, EC 1.2.98.1). Catalysed by formaldehyde dismutase / methanol dehydrogenase: mdo (FND50_12785).
- Chloroacetaldehyde => Chloroacetic acid. Chloroacetaldehyde + NAD+ + H2O <=> Chloroacetic acid + NADH + H+ (R05286, EC 1.2.1.3). Catalysed by aldehyde dehydrogenase (NAD+): FND50_06165, FND50_08645, FND50_17015, FND50_21585, FND50_32705, FND50_33410, FND50_33505, FND50_33510, FND50_33610.
- Chloroacetic acid => Glycolate. Chloroacetic acid + H2O <=> Glycolate + Hydrochloric acid (R05287, EC 3.8.1.2). Catalysed by 2-haloacid dehalogenase: FND50_19830.
- trans-3-Chloro-2-propene-1-ol => trans-3-Chloroallyl aldehyde. trans-3-Chloro-2-propene-1-ol + NAD+ <=> trans-3-Chloroallyl aldehyde + NADH + H+ (R05233, EC 1.1.1.1). Catalysed by S-(hydroxymethyl)glutathione dehydrogenase / alcohol dehydrogenase: FND50_09160, FND50_24015, FND50_35095; alcohol dehydrogenase, propanol-preferring: FND50_06615, FND50_28940.
- trans-3-Chloroallyl aldehyde => trans-3-Chloroacrylic acid. trans-3-Chloroallyl aldehyde + H2O <=> trans-3-Chloroacrylic acid + 2 H+ (R05237, EC 1.2.1.3). Catalysed by aldehyde dehydrogenase (NAD+): FND50_06165, FND50_08645, FND50_17015, FND50_21585, FND50_32705, FND50_33410, FND50_33505, FND50_33510, FND50_33610.
- cis-3-Chloro-2-propene-1-ol => cis-3-Chloroallyl aldehyde. cis-3-Chloro-2-propene-1-ol + NAD+ <=> cis-3-Chloroallyl aldehyde + NADH + H+ (R05234, EC 1.1.1.1). Catalysed by S-(hydroxymethyl)glutathione dehydrogenase / alcohol dehydrogenase: FND50_09160, FND50_24015, FND50_35095; alcohol dehydrogenase, propanol-preferring: FND50_06615, FND50_28940.
- cis-3-Chloroallyl aldehyde => cis-3-Chloroacrylic acid. cis-3-Chloroallyl aldehyde + H2O <=> cis-3-Chloroacrylic acid + 2 H+ (R05238, EC 1.2.1.3). Catalysed by aldehyde dehydrogenase (NAD+): FND50_06165, FND50_08645, FND50_17015, FND50_21585, FND50_32705, FND50_33410, FND50_33505, FND50_33510, FND50_33610.
